Pathway: 2-Oxocarboxylic acid metabolism - Rheinheimera sp. F8
KEGG pathway rhei01210
Organism: Rheinheimera sp. F8 (Prokaryotes > Bacteria > other Gammaproteobacteria > Rheinheimera)
Genes are placed on KEGG's reference pathway by orthology. The organism may not use every step.
Class: Pathway map

2-Oxocarboxylic acids, also called 2-oxo acids and alpha-keto acids, are the most elementary set of metabolites that includes pyruvate (2-oxopropanoate), 2-oxobutanoate, oxaloacetate (2-oxosuccinate) and 2-oxoglutarate. This diagram illustrates the architecture of chain extension and modification reaction modules for 2-oxocarboxylic acids. The chain extension module RM001 is a tricarboxylic pathway where acetyl-CoA derived carbon is used to extend the chain length by one. The chain modification modules RM002 (including RM032) and RM033, together with a reductive amination step (RC00006 or RC00036), generate basic and branched-chain amino acids, respectively. The modification module RM030 is used in the biosynthesis of glucosinolates, a class of plant secondary metabolites, for conversion to oxime followed by addition of thio-glucose moiety. Furthermore, the chain extension from 2-oxoadipate to 2-oxosuberate is followed by coenzyme B biosynthesis in methonogenic archaea.

Valine/isoleucine biosynthesis, pyruvate => valine / 2-oxobutanoate => isoleucine (module M00019, complete in this genome)
1. Pyruvate => (S)-2-Acetolactate. (S)-2-Acetolactate + CO2 <=> 2 Pyruvate (R00226, EC 2.2.1.6). Catalysed by acetolactate synthase I/II/III large subunit: ATY27_03310, ATY27_07460, ATY27_07755; acetolactate synthase I/III small subunit: ilvH (ATY27_07455); acetolactate synthase II small subunit: ATY27_03315.
2. (S)-2-Acetolactate <=> 3-Hydroxy-3-methyl-2-oxobutanoic acid (R05071, EC 1.1.1.86). Catalysed by ketol-acid reductoisomerase: ATY27_05810, ATY27_08890.
3. 3-Hydroxy-3-methyl-2-oxobutanoic acid => (R)-2,3-Dihydroxy-3-methylbutanoate. (R)-2,3-Dihydroxy-3-methylbutanoate + NADP+ <=> 3-Hydroxy-3-methyl-2-oxobutanoic acid + NADPH + H+ (R04440, EC 1.1.1.86). Catalysed by ketol-acid reductoisomerase: ATY27_05810, ATY27_08890.
  Alternative to steps 2-3: (S)-2-Acetolactate => (R)-2,3-Dihydroxy-3-methylbutanoate. (R)-2,3-Dihydroxy-3-methylbutanoate + NADP+ <=> (S)-2-Acetolactate + NADPH + H+ (R04439, EC 1.1.1.86). Catalysed by ketol-acid reductoisomerase: ATY27_05810, ATY27_08890.
4. (R)-2,3-Dihydroxy-3-methylbutanoate => 3-Methyl-2-oxobutanoic acid. (R)-2,3-Dihydroxy-3-methylbutanoate <=> 3-Methyl-2-oxobutanoic acid + H2O (R04441, EC 4.2.1.9). Catalysed by dihydroxy-acid dehydratase: ATY27_03320.
5. 3-Methyl-2-oxobutanoic acid <=> L-Valine. L-Valine + 2-Oxoglutarate <=> 3-Methyl-2-oxobutanoic acid + L-Glutamate (R01214, EC 2.6.1.42). Catalysed by branched-chain amino acid aminotransferase: ATY27_03535.
6. New starting compound: 2-Oxobutanoate => (S)-2-Aceto-2-hydroxybutanoate. Pyruvate + 2-Oxobutanoate <=> (S)-2-Aceto-2-hydroxybutanoate + CO2 (R08648, EC 2.2.1.6). Catalysed by acetolactate synthase I/II/III large subunit: ATY27_03310, ATY27_07460, ATY27_07755; acetolactate synthase I/III small subunit: ilvH; acetolactate synthase II small subunit: ATY27_03315.
7. (S)-2-Aceto-2-hydroxybutanoate <=> (R)-3-Hydroxy-3-methyl-2-oxopentanoate (R05069, EC 1.1.1.86). Catalysed by ketol-acid reductoisomerase: ATY27_05810, ATY27_08890.
8. (R)-3-Hydroxy-3-methyl-2-oxopentanoate => (R)-2,3-Dihydroxy-3-methylpentanoate. (R)-2,3-Dihydroxy-3-methylpentanoate + NADP+ <=> (R)-3-Hydroxy-3-methyl-2-oxopentanoate + NADPH + H+ (R05068, EC 1.1.1.86). Catalysed by ketol-acid reductoisomerase: ATY27_05810, ATY27_08890.
9. (R)-2,3-Dihydroxy-3-methylpentanoate => (S)-3-Methyl-2-oxopentanoic acid. (R)-2,3-Dihydroxy-3-methylpentanoate <=> (S)-3-Methyl-2-oxopentanoic acid + H2O (R05070, EC 4.2.1.9). Catalysed by dihydroxy-acid dehydratase: ATY27_03320.
10. (S)-3-Methyl-2-oxopentanoic acid <=> L-Isoleucine. L-Isoleucine + 2-Oxoglutarate <=> (S)-3-Methyl-2-oxopentanoic acid + L-Glutamate (R02199, EC 2.6.1.42). Catalysed by branched-chain amino acid aminotransferase: ATY27_03535.

Citrate cycle, first carbon oxidation, oxaloacetate => 2-oxoglutarate (module M00010, complete in this genome)
1. Oxaloacetate + Acetyl-CoA => Citrate. Citrate + CoA <=> Acetyl-CoA + H2O + Oxaloacetate (R00351, EC 2.3.3.5). Catalysed by 2-methylcitrate synthase: ATY27_14250.
2. Citrate => Isocitrate. Citrate <=> cis-Aconitate + H2O (R01325, EC 4.2.1.3). Catalysed by aconitate hydratase 2 / 2-methylisocitrate dehydratase: ATY27_06560, ATY27_18300. Then: Isocitrate <=> cis-Aconitate + H2O (R01900, EC 4.2.1.3). Catalysed by aconitate hydratase 2 / 2-methylisocitrate dehydratase: ATY27_06560, ATY27_18300. Alternatively: Citrate <=> Isocitrate (R01324, EC 4.2.1.3). Catalysed by aconitate hydratase 2 / 2-methylisocitrate dehydratase: ATY27_06560, ATY27_18300.
3. Isocitrate => 2-Oxoglutarate. Isocitrate + NAD+ <=> 2-Oxoglutarate + CO2 + NADH + H+ (R00709, EC 1.1.1.41). Catalysed by isocitrate dehydrogenase (NAD+): ATY27_01415.

Ornithine biosynthesis, glutamate => ornithine (module M00028, partly present)
1. L-Glutamate => N-Acetyl-L-glutamate. Acetyl-CoA + L-Glutamate <=> CoA + N-Acetyl-L-glutamate (R00259, EC 2.3.1.1). Catalysed by amino-acid N-acetyltransferase: ATY27_07535.
2. N-Acetyl-L-glutamate => N-Acetyl-L-glutamate 5-phosphate. ATP + N-Acetyl-L-glutamate <=> ADP + N-Acetyl-L-glutamate 5-phosphate (R02649, EC 2.7.2.8). Catalysed by acetylglutamate kinase: ATY27_07185, ATY27_17675.
3. N-Acetyl-L-glutamate 5-phosphate => N-Acetyl-L-glutamate 5-semialdehyde. N-Acetyl-L-glutamate 5-semialdehyde + Orthophosphate + NADP+ <=> N-Acetyl-L-glutamate 5-phosphate + NADPH + H+ (R03443, EC 1.2.1.38). Catalysed by N-acetyl-gamma-glutamyl-phosphate reductase: ATY27_07180, ATY27_17680.
4. N-Acetyl-L-glutamate 5-semialdehyde => N-Acetylornithine. N-Acetylornithine + 2-Oxoglutarate <=> N-Acetyl-L-glutamate 5-semialdehyde + L-Glutamate (R02283, EC 2.6.1.11). Catalysed by acetylornithine/N-succinyldiaminopimelate aminotransferase: ATY27_14615, ATY27_16890.
5. N-Acetylornithine => L-Ornithine. Reaction R00669 or R02282. No gene is listed for this step.

Further reactions
  L-Aspartate => 4-Phospho-L-aspartate. ATP + L-Aspartate <=> ADP + 4-Phospho-L-aspartate (R00480, EC 2.7.2.4). Catalysed by aspartate kinase: ATY27_10365, ATY27_19290.
  4-Phospho-L-aspartate => L-Aspartate 4-semialdehyde. L-Aspartate 4-semialdehyde + Orthophosphate + NADP+ <=> 4-Phospho-L-aspartate + NADPH + H+ (R02291, EC 1.2.1.11). Catalysed by aspartate-semialdehyde dehydrogenase: ATY27_01020.
  2-Oxoglutarate <=> L-Glutamate. L-Alanine + 2-Oxoglutarate <=> Pyruvate + L-Glutamate (R00258, EC 2.6.1.2). Catalysed by alanine-synthesizing transaminase: ATY27_15795.
  Links 2-Oxoglutarate + L-Phenylalanine and L-Glutamate + Phenylpyruvate. L-Phenylalanine + 2-Oxoglutarate <=> Phenylpyruvate + L-Glutamate (R00694, EC 2.6.1.1). Catalysed by aspartate aminotransferase: ATY27_01830.
  Links 2-Oxoglutarate + L-Tyrosine and L-Glutamate + 3-(4-Hydroxyphenyl)pyruvate. L-Tyrosine + 2-Oxoglutarate <=> 3-(4-Hydroxyphenyl)pyruvate + L-Glutamate (R00734, EC 2.6.1.1). Catalysed by aspartate aminotransferase: ATY27_01830.
  2-Oxoglutarate => Succinyl-CoA. 2-Oxoglutarate + CoA + NAD+ <=> Succinyl-CoA + CO2 + NADH + H+ (R08549, EC 1.2.1.105). Catalysed by dihydrolipoyl dehydrogenase: ATY27_09155.
  2-Oxoadipate => Glutaryl-CoA. 2-Oxoadipate + CoA + NAD+ <=> Glutaryl-CoA + CO2 + NADH + H+ (R01933, EC 1.2.1.-). Catalysed by dihydrolipoyl dehydrogenase: ATY27_09155.
  Pyruvate => Acetyl-CoA. Pyruvate + CoA + NAD+ <=> Acetyl-CoA + CO2 + NADH + H+ (R00209, EC 1.2.1.104). Catalysed by pyruvate dehydrogenase E1 component: aceE (ATY27_09145); dihydrolipoyl dehydrogenase: ATY27_09155; pyruvate dehydrogenase E2 component (dihydrolipoyllysine-residue acetyltransferase): aceF (ATY27_09150).
  3-Methyl-2-oxobutanoic acid => 2-Methylpropanoyl-CoA. 3-Methyl-2-oxobutanoic acid + CoA + NAD+ <=> 2-Methylpropanoyl-CoA + CO2 + NADH + H+ (R01210, EC 1.2.1.25). Catalysed by 2-oxoisovalerate dehydrogenase E1 component subunit alpha: ATY27_15285; 2-oxoisovalerate dehydrogenase E1 component subunit beta: ATY27_15280; dihydrolipoyl dehydrogenase: ATY27_09155; 2-oxoisovalerate dehydrogenase E2 component (dihydrolipoyl transacylase): ATY27_15275.
  2-Oxobutanoate <=> (S)-2-Aminobutanoate. (S)-2-Aminobutanoate + 2-Oxoglutarate <=> 2-Oxobutanoate + L-Glutamate (R10991, EC 2.6.1.42). Catalysed by branched-chain amino acid aminotransferase: ATY27_03535.
  (S)-3-Methyl-2-oxopentanoic acid => (S)-2-Methylbutanoyl-CoA. (S)-3-Methyl-2-oxopentanoic acid + CoA + NAD+ <=> (S)-2-Methylbutanoyl-CoA + CO2 + NADH + H+ (R03171, EC 1.2.1.25). Catalysed by 2-oxoisovalerate dehydrogenase E1 component subunit alpha: ATY27_15285; 2-oxoisovalerate dehydrogenase E1 component subunit beta: ATY27_15280; dihydrolipoyl dehydrogenase: ATY27_09155; 2-oxoisovalerate dehydrogenase E2 component (dihydrolipoyl transacylase): ATY27_15275.
  Oxaloacetate <=> L-Aspartate. L-Aspartate + 2-Oxoglutarate <=> Oxaloacetate + L-Glutamate (R00355, EC 2.6.1.1). Catalysed by aspartate aminotransferase: ATY27_01830.
  4-Methyl-2-oxopentanoate <=> L-Leucine. L-Leucine + 2-Oxoglutarate <=> 4-Methyl-2-oxopentanoate + L-Glutamate (R01090, EC 2.6.1.42). Catalysed by branched-chain amino acid aminotransferase: ATY27_03535.
  4-Methyl-2-oxopentanoate => 3-Methylbutanoyl-CoA. 4-Methyl-2-oxopentanoate + CoA + NAD+ <=> 3-Methylbutanoyl-CoA + CO2 + NADH + H+ (R01651, EC 1.2.1.25). Catalysed by 2-oxoisovalerate dehydrogenase E1 component subunit alpha: ATY27_15285; 2-oxoisovalerate dehydrogenase E1 component subunit beta: ATY27_15280; dihydrolipoyl dehydrogenase: ATY27_09155; 2-oxoisovalerate dehydrogenase E2 component (dihydrolipoyl transacylase): ATY27_15275.
  Links 2-Oxo-5-methylthiopentanoic acid and Homomethionine. 2-Oxo-5-methylthiopentanoic acid + L-Amino acid <=> Homomethionine + 2-Oxo acid (R08622, EC 2.6.1.-). Catalysed by branched-chain amino acid aminotransferase: ATY27_03535.
  Links 2-Oxo-6-methylthiohexanoic acid and Dihomomethionine. 2-Oxo-6-methylthiohexanoic acid + L-Amino acid <=> Dihomomethionine + 2-Oxo acid (R08626, EC 2.6.1.-). Catalysed by branched-chain amino acid aminotransferase: ATY27_03535.

Modules complete in this genome
  Valine/isoleucine biosynthesis, pyruvate => valine / 2-oxobutanoate => isoleucine (M00019)
  Citrate cycle, first carbon oxidation, oxaloacetate => 2-oxoglutarate (M00010)
  Pyruvate oxidation, pyruvate => acetyl-CoA (M00307)
